Pathway: Quorum sensing - Corynebacterium sp. NML98-0116
KEGG pathway corn02024
Organism: Corynebacterium sp. NML98-0116 (Prokaryotes > Bacteria > Actinomycetota > Corynebacterium)
Projected from a reference pathway through KEGG orthologs, so not all of it need apply to this organism.
Only part of this genome's gene assignments is listed here.
Class: Cellular Processes > Cellular community - prokaryotes

Quorum sensing (QS) is a regulatory system that allows bacteria to share information about cell density and adjust gene expression accordingly. All QS bacteria produce and release chemical signal molecules called autoinducers (AIs) that increase in concentration as a function of cell density. The most commonly studied AIs belong to one of the following three categories: acylated homoserine lactones, also referred to as AI-1, used by Gram-negative bacteria; peptide signals, used by Gram-positive bacteria; and AI-2, used by both Gram-negative and Gram-positive bacteria. QS can be divided into at least 4 steps: production of AIs by the bacterial cell; release of AIs, either actively or passively, into the surrounding environment; recognition of AIs by specific receptors; and leading to changes in gene regulation once they exceed a threshold concentration. The processes controlled by QS include virulence, competence, conjugation, antibiotic production, motility, sporulation, and biofilm formation.

## Genes
* BJP05_03480: 3-deoxy-7-phosphoheptulonate synthase [K01626; EC 2.5.1.54]
* BJP05_00050: anthranilate synthase component I [K01657; EC 4.1.3.27]
* BJP05_00045: anthranilate synthase component II [K01658; EC 4.1.3.27]
* BJP05_02765: long-chain fatty acid--CoA ligase [K01897; EC 6.2.1.3]
* BJP05_09130: fatty-acid--CoA ligase [K01897; EC 6.2.1.3]
* BJP05_09600: long-chain fatty acid--CoA ligase [K01897; EC 6.2.1.3]
* BJP05_09605: long-chain fatty acid--CoA ligase [K01897; EC 6.2.1.3]
* BJP05_05260: accessory Sec system translocase SecA2 [K03070; EC 7.4.2.8]
* BJP05_08045: preprotein translocase subunit SecA [K03070; EC 7.4.2.8]
* BJP05_08730: preprotein translocase subunit SecY [K03076]
* BJP05_03890: signal recognition particle protein [K03106; EC 3.6.5.4]
* BJP05_03885: signal recognition particle-docking protein FtsY [K03110]
* BJP05_04790: riboflavin biosynthesis protein RibD [K11752; EC 3.5.4.26, 1.1.1.193]
* BJP05_09265: bacitracin ABC transporter ATP-binding protein [K20490]
